A KEGG organism pathway
Organism: Oceanimonas sp. AH20CE76 (Prokaryotes > Bacteria > other Gammaproteobacteria > Oceanimonas)
Projected from a reference pathway through KEGG orthologs, so not all of it need apply to this organism.
Only part of this genome's gene assignments is listed here.

[Reactions]
  Nitrite => Nitric oxide. Nitric oxide + H2O + Ferricytochrome c <=> Nitrite + Ferrocytochrome c + H+ (R00783, EC 1.7.2.1). Catalysed by nitrite reductase (NO-forming): nirK (N2M06_05430).
  Nitrite => Nitric oxide. Nitric oxide + H2O + Oxidized azurin <=> Nitrite + Reduced azurin + H+ (R00785, EC 1.7.2.1). Catalysed by nitrite reductase (NO-forming): nirK.
  Nitrate => Nitrite. Nitrite + Acceptor + H2O <=> Nitrate + Reduced acceptor (R00798, EC 1.7.99.-). Catalysed by nitrate reductase (cytochrome): napA (N2M06_06940).
  Nitrate => Nitrite. 2 Ferrocytochrome + Nitrate <=> 2 Ferricytochrome + Nitrite + H2O (R03071, EC 1.9.6.1). Catalysed by nitrate reductase (cytochrome): napA.

This pathway is Nitrogen cycle - Oceanimonas sp. AH20CE76.
KEGG pathway ocj01310
Class: Pathway map
